Reactions with no subsystem in Saccharomyces cerevisiae S288C (part 31 of 121)
Subsystem of modelSCE_Hemoglobin (edkerk/pcSecYeastSpecies), a genome-scale metabolic model of Saccharomyces cerevisiae S288C. It holds 21256 reactions and 874 genes.

6495. YGL012W_ER no real function3
   YGL012W_misf_G1 -> YGL012W_misf_G2  (endoplasmic reticulum)

6496. YGL012W_ER no real function4
   YGL012W_misf_G2 -> YGL012W_misf_G3  (endoplasmic reticulum)

6497. YGL012W_GPImisfoldII
   YGL012W_misf_G3 -> YGL012W_misf_G4  (endoplasmic reticulum)

6498. YGL012W sec Cue1p Ubc6p Ubc7p Hrd1p Hrd3p Der1p complex
   YGL012W_misf_G4 -> YGL012W_misf_G5  (endoplasmic reticulum)

6499. YGL012W_ERADM2_sec_Cue1p_Ubc6p_Ubc7p_Doa10p_complex
   YGL012W_misf_G4 -> YGL012W_misf_G5  (endoplasmic reticulum)

6500. YGL012W_cycle_accumulation
   YGL012W_misf -> YGL012W_misf2  (endoplasmic reticulum)

6501. YGL012W cycle accumulation sec acc kar2p complex
   120 H2O + 120 ATP + YGL012W_misf2 -> 120 H+ + 120 phosphate + 120 ADP + YGL012W_misfolding_acc  (endoplasmic reticulum)

6502. YGL012W ERAD sec Dsk2p Rad23p Uba1p complex
   YGL012W_misf_G6 -> YGL012W_misfolding  (cytoplasm)

6503. YGL012W_degradation_misfolding_c
   YGL012W_misfolding -> YGL012W_subunit  (cytoplasm)

6504. r_YGL012W_subunit_degradation
   614 H2O + 614 ATP + YGL012W_subunit -> 614 H+ + 614 phosphate + 17 L-glutamate + 16 L-methionine + 24 L-alanine + 15 L-glutamine + 614 ADP + 15 L-aspartate + 30 L-glycine + 12 L-arginine + 16 L-asparagine + 16 L-serine + 12 L-cysteine + 15 L-histidine + 28 L-isoleucine + 23 L-proline + 29 L-threonine + 20 L-tryptophan + 38 L-tyrosine + 52 L-leucine + 30 L-lysine + 39 L-phenylalanine + 27 L-valine  (cytoplasm)

6505. YGL012W_COPII_TransM_ERGL1B_sec_Sec12p_Sar1p_Sec23p_Sec24p_Bet1p_Bos1p_complex Pre budding complex forming for soluble proteins
   H2O + GTP + YGL012W -> H+ + phosphate + GDP + YGL012W_COP_coated  (endoplasmic reticulum)

6506. YGL012W Mature
   YGL012W -> YGL012W_mature  (Golgi)

6507. YGL012W_mature_GLER3_final demand
   YGL012W_mature -> YGL012W_folding  (endoplasmic reticulum)

6508. YGL022W_degradation_misfolding_c
   YGL022W_misfolding -> YGL022W_subunit  (cytoplasm)

6509. r_YGL022W_subunit_degradation
   906 H2O + 906 ATP + YGL022W_subunit -> 906 H+ + 906 phosphate + 24 L-glutamate + 22 L-methionine + 59 L-alanine + 13 L-glutamine + 906 ADP + 37 L-aspartate + 45 L-glycine + 31 L-arginine + 19 L-asparagine + 48 L-serine + 4 L-cysteine + 12 L-histidine + 55 L-isoleucine + 26 L-proline + 42 L-threonine + 21 L-tryptophan + 37 L-tyrosine + 69 L-leucine + 31 L-lysine + 51 L-phenylalanine + 52 L-valine  (cytoplasm)

6510. YGL022W M8 GLNG Golgi N linked glycosylation I sec Och1p complex
   3 GDP-alpha-D-mannose + YGL022W_M8 -> 3 GDP + YGL022W_M8_GNG_G1  (Golgi)

6511. YGL022W M8 GLNG Golgi N linked glycosylation II sec MPOLI complex
   27 GDP-alpha-D-mannose + YGL022W_M8_GNG_G1 -> 27 GDP + YGL022W_M8_GNG_G2  (Golgi)

6512. YGL022W M8 GLNG Golgi N linked glycosylation III sec MPoLII complex
   90 GDP-alpha-D-mannose + YGL022W_M8_GNG_G2 -> 90 GDP + YGL022W_M8_GNG_G3  (Golgi)

6513. YGL022W M8 GLNG Golgi N linked glycosylation II sec Mnn1p Mnn2p Mnn5p complex
   3 GDP-alpha-D-mannose + YGL022W_M8_GNG_G3 -> 3 GDP + YGL022W_M8_GNG_G4  (Golgi)

6514. YGL022W_M8_GNG_G4 Mature
   YGL022W_M8_GNG_G4 -> YGL022W_M8_GNG_G4_mature  (Golgi)

6515. YGL022W_M8_GNG_G4_mature_GLER3_final demand
   YGL022W_mature -> YGL022W_folding  (endoplasmic reticulum)

6516. sec_OSTC_complex_formation
   YGL022W_folding [endoplasmic reticulum] + YJL002C_folding [endoplasmic reticulum membrane] + YEL002C_folding [endoplasmic reticulum membrane] + YOR085W_folding [endoplasmic reticulum membrane] + YML019W_folding [endoplasmic reticulum membrane] + YMR149W_folding [endoplasmic reticulum membrane] + YOR103C_folding [endoplasmic reticulum] + YGL226C_A_folding [endoplasmic reticulum] + YDL232W_folding [endoplasmic reticulum membrane] -> sec_OSTC_complex [endoplasmic reticulum membrane]

6517. YGL026C folding into n
   YGL026C_peptide -> YGL026C_folding  (nucleus)

6518. YGL026C Misfolding
   YGL026C_folding -> YGL026C_misfolding  (nucleus)

6519. YGL026C Misfolding
   YGL026C_misfolding -> YGL026C_subunit  (nucleus)

6520. YGL027C_degradation_misfolding_c
   YGL027C_misfolding -> YGL027C_subunit  (cytoplasm)

6521. r_YGL027C_subunit_degradation
   1055 H2O + 1055 ATP + YGL027C_subunit -> 1055 H+ + 1055 phosphate + 71 L-glutamate + 18 L-methionine + 36 L-alanine + 32 L-glutamine + 1055 ADP + 52 L-aspartate + 50 L-glycine + 33 L-arginine + 48 L-asparagine + 57 L-serine + 8 L-cysteine + 18 L-histidine + 49 L-isoleucine + 37 L-proline + 34 L-threonine + 18 L-tryptophan + 41 L-tyrosine + 74 L-leucine + 48 L-lysine + 47 L-phenylalanine + 42 L-valine  (cytoplasm)

6522. YGL027C M8 GLNG Golgi N linked glycosylation I sec Och1p complex
   4 GDP-alpha-D-mannose + YGL027C_M8 -> 4 GDP + YGL027C_M8_GNG_G1  (Golgi)

6523. YGL027C M8 GLNG Golgi N linked glycosylation II sec MPOLI complex
   36 GDP-alpha-D-mannose + YGL027C_M8_GNG_G1 -> 36 GDP + YGL027C_M8_GNG_G2  (Golgi)

6524. YGL027C M8 GLNG Golgi N linked glycosylation III sec MPoLII complex
   120 GDP-alpha-D-mannose + YGL027C_M8_GNG_G2 -> 120 GDP + YGL027C_M8_GNG_G3  (Golgi)

6525. YGL027C M8 GLNG Golgi N linked glycosylation II sec Mnn1p Mnn2p Mnn5p complex
   4 GDP-alpha-D-mannose + YGL027C_M8_GNG_G3 -> 4 GDP + YGL027C_M8_GNG_G4  (Golgi)

6526. YGL027C_M8_GNG_G4 Mature
   YGL027C_M8_GNG_G4 -> YGL027C_M8_GNG_G4_mature  (Golgi)

6527. YGL038C_degradation_misfolding_c
   YGL038C_misfolding -> YGL038C_subunit  (cytoplasm)

6528. r_YGL038C_subunit_degradation
   596 H2O + 596 ATP + YGL038C_subunit -> 596 H+ + 596 phosphate + 18 L-glutamate + 12 L-methionine + 18 L-alanine + 21 L-glutamine + 596 ADP + 38 L-aspartate + 17 L-glycine + 16 L-arginine + 31 L-asparagine + 48 L-serine + L-cysteine + 10 L-histidine + 33 L-isoleucine + 30 L-proline + 20 L-threonine + 11 L-tryptophan + 18 L-tyrosine + 42 L-leucine + 35 L-lysine + 22 L-phenylalanine + 19 L-valine  (cytoplasm)

6529. YGL038C M8 GLNG Golgi N linked glycosylation I sec Och1p complex
   4 GDP-alpha-D-mannose + YGL038C_M8 -> 4 GDP + YGL038C_M8_GNG_G1  (Golgi)

6530. YGL038C M8 GLNG Golgi N linked glycosylation II sec MPOLI complex
   36 GDP-alpha-D-mannose + YGL038C_M8_GNG_G1 -> 36 GDP + YGL038C_M8_GNG_G2  (Golgi)

6531. YGL038C M8 GLNG Golgi N linked glycosylation III sec MPoLII complex
   120 GDP-alpha-D-mannose + YGL038C_M8_GNG_G2 -> 120 GDP + YGL038C_M8_GNG_G3  (Golgi)

6532. YGL038C M8 GLNG Golgi N linked glycosylation II sec Mnn1p Mnn2p Mnn5p complex
   4 GDP-alpha-D-mannose + YGL038C_M8_GNG_G3 -> 4 GDP + YGL038C_M8_GNG_G4  (Golgi)

6533. YGL038C_M8_GNG_G4 Mature
   YGL038C_M8_GNG_G4 -> YGL038C_M8_GNG_G4_mature  (Golgi)

6534. YGL040C folding into n
   YGL040C_peptide -> YGL040C_folding  (nucleus)

6535. YGL040C Misfolding
   YGL040C_folding -> YGL040C_misfolding  (nucleus)

6536. YGL040C Misfolding
   YGL040C_misfolding -> YGL040C_subunit  (nucleus)

6537. YGL047W ERAD misfold sec Kar2p complex
   5 H2O + 5 ATP + YGL047W -> 5 H+ + 5 phosphate + 5 ADP + YGL047W_misf  (endoplasmic reticulum)

6538. YGL047W_ERAD2B
   YGL047W_misf -> YGL047W_misf_G1  (endoplasmic reticulum)

6539. YGL047W_ER no real function3
   YGL047W_misf_G1 -> YGL047W_misf_G2  (endoplasmic reticulum)

6540. YGL047W_ER no real function4
   YGL047W_misf_G2 -> YGL047W_misf_G3  (endoplasmic reticulum)

6541. YGL047W_GPImisfoldII
   YGL047W_misf_G3 -> YGL047W_misf_G4  (endoplasmic reticulum)

6542. YGL047W_Survaliancecplx formation of misfoled protein_Yos9p_Hrd3p_Hrd1p_Usa1p_Der1p
   YGL047W_misf_G4 -> YGL047W_misf_G5  (endoplasmic reticulum)

6543. YGL047W_cycle_accumulation
   YGL047W_misf -> YGL047W_misf2  (endoplasmic reticulum)

6544. YGL047W cycle accumulation sec acc kar2p complex
   50 H2O + 50 ATP + YGL047W_misf2 -> 50 H+ + 50 phosphate + 50 ADP + YGL047W_misfolding_acc  (endoplasmic reticulum)

6545. YGL047W ERAD sec Dsk2p Rad23p Uba1p complex
   YGL047W_misf_G6 -> YGL047W_misfolding  (cytoplasm)

6546. YGL047W_degradation_misfolding_c
   YGL047W_misfolding -> YGL047W_subunit  (cytoplasm)

6547. r_YGL047W_subunit_degradation
   262 H2O + 262 ATP + YGL047W_subunit -> 262 H+ + 262 phosphate + 13 L-glutamate + 5 L-methionine + 8 L-alanine + 13 L-glutamine + 262 ADP + 10 L-aspartate + 15 L-glycine + 9 L-arginine + 6 L-asparagine + 17 L-serine + 6 L-cysteine + 4 L-histidine + 16 L-isoleucine + 8 L-proline + 9 L-threonine + L-tryptophan + 6 L-tyrosine + 20 L-leucine + 10 L-lysine + 12 L-phenylalanine + 15 L-valine  (cytoplasm)

6548. YGL047W_s_COPII_normal_ERGL1A_sec_Sec12p_Sar1p_Sec23p_Sec24p_Erv29p_Bet1p_Bos1p_complex Pre budding complex forming for soluble proteins
   H2O + GTP + YGL047W -> H+ + phosphate + GDP + YGL047W_COP_coated  (endoplasmic reticulum)

6549. YGL047W Mature
   YGL047W -> YGL047W_mature  (Golgi)

6550. YGL047W_mature_GLER3_final demand
   YGL047W_mature -> YGL047W_folding  (endoplasmic reticulum)

6551. YGL055W ERAD misfold sec Kar2p complex
   13 H2O + 13 ATP + YGL055W -> 13 H+ + 13 phosphate + 13 ADP + YGL055W_misf  (endoplasmic reticulum)

6552. YGL055W_ERAD2B
   YGL055W_misf -> YGL055W_misf_G1  (endoplasmic reticulum)

6553. YGL055W_ER no real function3
   YGL055W_misf_G1 -> YGL055W_misf_G2  (endoplasmic reticulum)

6554. YGL055W_ER no real function4
   YGL055W_misf_G2 -> YGL055W_misf_G3  (endoplasmic reticulum)

6555. YGL055W_GPImisfoldII
   YGL055W_misf_G3 -> YGL055W_misf_G4  (endoplasmic reticulum)

6556. YGL055W sec Cue1p Ubc6p Ubc7p Hrd1p Hrd3p Der1p complex
   YGL055W_misf_G4 -> YGL055W_misf_G5  (endoplasmic reticulum)

6557. YGL055W_ERADM2_sec_Cue1p_Ubc6p_Ubc7p_Doa10p_complex
   YGL055W_misf_G4 -> YGL055W_misf_G5  (endoplasmic reticulum)

6558. YGL055W_cycle_accumulation
   YGL055W_misf -> YGL055W_misf2  (endoplasmic reticulum)

6559. YGL055W cycle accumulation sec acc kar2p complex
   130 H2O + 130 ATP + YGL055W_misf2 -> 130 H+ + 130 phosphate + 130 ADP + YGL055W_misfolding_acc  (endoplasmic reticulum)

6560. YGL055W ERAD sec Dsk2p Rad23p Uba1p complex
   YGL055W_misf_G6 -> YGL055W_misfolding  (cytoplasm)

6561. YGL055W_degradation_misfolding_c
   YGL055W_misfolding -> YGL055W_subunit  (cytoplasm)

6562. r_YGL055W_subunit_degradation
   663 H2O + 663 ATP + YGL055W_subunit -> 663 H+ + 663 phosphate + 23 L-glutamate + 15 L-methionine + 35 L-alanine + 15 L-glutamine + 663 ADP + 28 L-aspartate + 37 L-glycine + 22 L-arginine + 24 L-asparagine + 31 L-serine + 4 L-cysteine + 21 L-histidine + 38 L-isoleucine + 18 L-proline + 29 L-threonine + 15 L-tryptophan + 24 L-tyrosine + 42 L-leucine + 38 L-lysine + 25 L-phenylalanine + 27 L-valine  (cytoplasm)

6563. YGL055W_COPII_TransM_ERGL1B_sec_Sec12p_Sar1p_Sec23p_Sec24p_Bet1p_Bos1p_complex Pre budding complex forming for soluble proteins
   H2O + GTP + YGL055W -> H+ + phosphate + GDP + YGL055W_COP_coated  (endoplasmic reticulum)

6564. YGL055W Mature
   YGL055W -> YGL055W_mature  (Golgi)

6565. YGL063W folding into m
   YGL063W_peptide -> YGL063W_folding  (mitochondrion)

6566. YGL063W Misfolding
   YGL063W_folding -> YGL063W_misfolding  (mitochondrion)

6567. YGL063W Misfolding
   YGL063W_misfolding -> YGL063W_subunit  (mitochondrion)

6568. YGL065C_degradation_misfolding_c
   YGL065C_misfolding -> YGL065C_subunit  (cytoplasm)

6569. r_YGL065C_subunit_degradation
   653 H2O + 653 ATP + YGL065C_subunit -> 653 H+ + 653 phosphate + 37 L-glutamate + 9 L-methionine + 30 L-alanine + 19 L-glutamine + 653 ADP + 22 L-aspartate + 22 L-glycine + 15 L-arginine + 25 L-asparagine + 32 L-serine + 6 L-cysteine + 10 L-histidine + 43 L-isoleucine + 19 L-proline + 23 L-threonine + 7 L-tryptophan + 25 L-tyrosine + 53 L-leucine + 37 L-lysine + 37 L-phenylalanine + 33 L-valine  (cytoplasm)

6570. YGL065C M8 GLNG Golgi N linked glycosylation I sec Och1p complex
   4 GDP-alpha-D-mannose + YGL065C_M8 -> 4 GDP + YGL065C_M8_GNG_G1  (Golgi)

6571. YGL065C M8 GLNG Golgi N linked glycosylation II sec MPOLI complex
   36 GDP-alpha-D-mannose + YGL065C_M8_GNG_G1 -> 36 GDP + YGL065C_M8_GNG_G2  (Golgi)

6572. YGL065C M8 GLNG Golgi N linked glycosylation III sec MPoLII complex
   120 GDP-alpha-D-mannose + YGL065C_M8_GNG_G2 -> 120 GDP + YGL065C_M8_GNG_G3  (Golgi)

6573. YGL065C M8 GLNG Golgi N linked glycosylation II sec Mnn1p Mnn2p Mnn5p complex
   4 GDP-alpha-D-mannose + YGL065C_M8_GNG_G3 -> 4 GDP + YGL065C_M8_GNG_G4  (Golgi)

6574. YGL065C_M8_GNG_G4 Mature
   YGL065C_M8_GNG_G4 -> YGL065C_M8_GNG_G4_mature  (Golgi)

6575. YGL077C_degradation_misfolding_c
   YGL077C_misfolding -> YGL077C_subunit  (cytoplasm)

6576. r_YGL077C_subunit_degradation
   731 H2O + 731 ATP + YGL077C_subunit -> 731 H+ + 731 phosphate + 23 L-glutamate + 16 L-methionine + 46 L-alanine + 9 L-glutamine + 731 ADP + 17 L-aspartate + 43 L-glycine + 12 L-arginine + 23 L-asparagine + 57 L-serine + 16 L-cysteine + 14 L-histidine + 45 L-isoleucine + 22 L-proline + 28 L-threonine + 15 L-tryptophan + 19 L-tyrosine + 54 L-leucine + 24 L-lysine + 43 L-phenylalanine + 38 L-valine  (cytoplasm)

6577. YGL077C M8 GLNG Golgi N linked glycosylation I sec Och1p complex
   4 GDP-alpha-D-mannose + YGL077C_M8 -> 4 GDP + YGL077C_M8_GNG_G1  (Golgi)

6578. YGL077C M8 GLNG Golgi N linked glycosylation II sec MPOLI complex
   36 GDP-alpha-D-mannose + YGL077C_M8_GNG_G1 -> 36 GDP + YGL077C_M8_GNG_G2  (Golgi)

6579. YGL077C M8 GLNG Golgi N linked glycosylation III sec MPoLII complex
   120 GDP-alpha-D-mannose + YGL077C_M8_GNG_G2 -> 120 GDP + YGL077C_M8_GNG_G3  (Golgi)

6580. YGL077C M8 GLNG Golgi N linked glycosylation II sec Mnn1p Mnn2p Mnn5p complex
   4 GDP-alpha-D-mannose + YGL077C_M8_GNG_G3 -> 4 GDP + YGL077C_M8_GNG_G4  (Golgi)

6581. YGL077C_M8_GNG_G4 Mature
   YGL077C_M8_GNG_G4 -> YGL077C_M8_GNG_G4_mature  (Golgi)

6582. YGL080W folding into m
   YGL080W_peptide -> YGL080W_folding  (mitochondrion)

6583. YGL080W Misfolding
   YGL080W_folding -> YGL080W_misfolding  (mitochondrion)

6584. YGL080W Misfolding
   YGL080W_misfolding -> YGL080W_subunit  (mitochondrion)

6585. YGL084C ERAD misfold sec Kar2p complex
   14 H2O + 14 ATP + YGL084C -> 14 H+ + 14 phosphate + 14 ADP + YGL084C_misf  (endoplasmic reticulum)

6586. YGL084C_ERAD2B
   YGL084C_misf -> YGL084C_misf_G1  (endoplasmic reticulum)

6587. YGL084C_ER no real function3
   YGL084C_misf_G1 -> YGL084C_misf_G2  (endoplasmic reticulum)

6588. YGL084C_ER no real function4
   YGL084C_misf_G2 -> YGL084C_misf_G3  (endoplasmic reticulum)

6589. YGL084C_GPImisfoldII
   YGL084C_misf_G3 -> YGL084C_misf_G4  (endoplasmic reticulum)

6590. YGL084C sec Cue1p Ubc6p Ubc7p Hrd1p Hrd3p Der1p complex
   YGL084C_misf_G4 -> YGL084C_misf_G5  (endoplasmic reticulum)

6591. YGL084C_ERADM2_sec_Cue1p_Ubc6p_Ubc7p_Doa10p_complex
   YGL084C_misf_G4 -> YGL084C_misf_G5  (endoplasmic reticulum)

6592. YGL084C_cycle_accumulation
   YGL084C_misf -> YGL084C_misf2  (endoplasmic reticulum)

6593. YGL084C cycle accumulation sec acc kar2p complex
   140 H2O + 140 ATP + YGL084C_misf2 -> 140 H+ + 140 phosphate + 140 ADP + YGL084C_misfolding_acc  (endoplasmic reticulum)

6594. YGL084C ERAD sec Dsk2p Rad23p Uba1p complex
   YGL084C_misf_G6 -> YGL084C_misfolding  (cytoplasm)

6595. YGL084C_degradation_misfolding_c
   YGL084C_misfolding -> YGL084C_subunit  (cytoplasm)

6596. r_YGL084C_subunit_degradation
   728 H2O + 728 ATP + YGL084C_subunit -> 728 H+ + 728 phosphate + 18 L-glutamate + 13 L-methionine + 36 L-alanine + 9 L-glutamine + 728 ADP + 20 L-aspartate + 21 L-glycine + 29 L-arginine + 27 L-asparagine + 44 L-serine + 6 L-cysteine + 14 L-histidine + 55 L-isoleucine + 20 L-proline + 25 L-threonine + 18 L-tryptophan + 28 L-tyrosine + 71 L-leucine + 28 L-lysine + 45 L-phenylalanine + 34 L-valine  (cytoplasm)

6597. YGL084C_COPII_TransM_ERGL1B_sec_Sec12p_Sar1p_Sec23p_Sec24p_Bet1p_Bos1p_complex Pre budding complex forming for soluble proteins
   H2O + GTP + YGL084C -> H+ + phosphate + GDP + YGL084C_COP_coated  (endoplasmic reticulum)

6598. YGL084C Mature
   YGL084C -> YGL084C_mature  (Golgi)

6599. YGL104C folding into m
   YGL104C_peptide -> YGL104C_folding  (mitochondrion)

6600. YGL104C Misfolding
   YGL104C_folding -> YGL104C_misfolding  (mitochondrion)

6601. YGL104C Misfolding
   YGL104C_misfolding -> YGL104C_subunit  (mitochondrion)

6602. YGL119W folding into m
   YGL119W_peptide -> YGL119W_folding  (mitochondrion)

6603. YGL119W Misfolding
   YGL119W_folding -> YGL119W_misfolding  (mitochondrion)

6604. YGL119W Misfolding
   YGL119W_misfolding -> YGL119W_subunit  (mitochondrion)

6605. YGL125W folding into m
   YGL125W_peptide -> YGL125W_folding  (mitochondrion)

6606. YGL125W Misfolding
   YGL125W_folding -> YGL125W_misfolding  (mitochondrion)

6607. YGL125W Misfolding
   YGL125W_misfolding -> YGL125W_subunit  (mitochondrion)

6608. YGL142C_GPI_the luminal part of the protein is attached to a GPI anchor via a phosphoethanolaminethe luminal part of the protein is attached to a GPI anchor via a phosphoethanolamine_GPIR_complex
   6-O-2-O-((2-aminoethyl)phosphoryl)-alpha-D-mannosyl-(1-2)-{alpha-D-mannosyl-2-O-((2-aminoethyl)phosphoryl)-(1-2)-alpha-D-mannosyl-(1-6)-2-O-((2-aminoethyl)phosphoryl)-alpha-D-mannosyl-(1-4)-alpha-D-glucosaminyl}-O-acyl-1-phosphatidyl-1D-myo-inositol + YGL142C -> H2O + YGL142C_GPI_G1  (endoplasmic reticulum)

6609. YGL142C_GPI_removal of the unsaturated acyl chain at the sn-2 position of diacylglycerol to form lyso-GPI_Per1p
   H2O + YGL142C_GPI_G2 -> oleate + YGL142C_GPI_G3  (endoplasmic reticulum)

6610. YGL142C_GPI_C26 saturated acyl chain is transferred to the sn-2 position_Gup1p
   hexacosanoyl-CoA + YGL142C_GPI_G3 -> H+ + coenzyme A + YGL142C_GPI_G4  (endoplasmic reticulum)

6611. YGL142C GPI G6 ERAD sec Dsk2p Rad23p Uba1p complex
   YGL142C_GPI_G6_misf_G6 -> YGL142C_misfolding  (cytoplasm)

6612. YGL142C_degradation_misfolding_c
   YGL142C_misfolding -> YGL142C_subunit  (cytoplasm)

6613. r_YGL142C_subunit_degradation
   773 H2O + 773 ATP + YGL142C_subunit -> 773 H+ + 773 phosphate + 31 L-glutamate + 10 L-methionine + 28 L-alanine + 12 L-glutamine + 773 ADP + 26 L-aspartate + 21 L-glycine + 25 L-arginine + 15 L-asparagine + 52 L-serine + 4 L-cysteine + 15 L-histidine + 42 L-isoleucine + 32 L-proline + 27 L-threonine + 14 L-tryptophan + 32 L-tyrosine + 88 L-leucine + 33 L-lysine + 63 L-phenylalanine + 26 L-valine  (cytoplasm)

6614. YGL142C_GPI_G6 Mature
   YGL142C_GPI_G6 -> YGL142C_GPI_G6_mature  (Golgi)

6615. YGL156W ERAD misfold sec Kar2p complex
   27 H2O + 27 ATP + YGL156W -> 27 H+ + 27 phosphate + 27 ADP + YGL156W_misf  (endoplasmic reticulum)

6616. YGL156W_ERAD2B
   YGL156W_misf -> YGL156W_misf_G1  (endoplasmic reticulum)

6617. YGL156W_ER no real function3
   YGL156W_misf_G1 -> YGL156W_misf_G2  (endoplasmic reticulum)

6618. YGL156W_ER no real function4
   YGL156W_misf_G2 -> YGL156W_misf_G3  (endoplasmic reticulum)

6619. YGL156W_GPImisfoldII
   YGL156W_misf_G3 -> YGL156W_misf_G4  (endoplasmic reticulum)

6620. YGL156W_Survaliancecplx formation of misfoled protein_Yos9p_Hrd3p_Hrd1p_Usa1p_Der1p
   YGL156W_misf_G4 -> YGL156W_misf_G5  (endoplasmic reticulum)

6621. YGL156W_cycle_accumulation
   YGL156W_misf -> YGL156W_misf2  (endoplasmic reticulum)

6622. YGL156W cycle accumulation sec acc kar2p complex
   270 H2O + 270 ATP + YGL156W_misf2 -> 270 H+ + 270 phosphate + 270 ADP + YGL156W_misfolding_acc  (endoplasmic reticulum)

6623. YGL156W ERAD sec Dsk2p Rad23p Uba1p complex
   YGL156W_misf_G6 -> YGL156W_misfolding  (cytoplasm)

6624. YGL156W_degradation_misfolding_c
   YGL156W_misfolding -> YGL156W_subunit  (cytoplasm)

6625. r_YGL156W_subunit_degradation
   1407 H2O + 1407 ATP + YGL156W_subunit -> 1407 H+ + 1407 phosphate + 65 L-glutamate + 20 L-methionine + 47 L-alanine + 44 L-glutamine + 1407 ADP + 70 L-aspartate + 65 L-glycine + 48 L-arginine + 57 L-asparagine + 89 L-serine + 17 L-cysteine + 27 L-histidine + 63 L-isoleucine + 47 L-proline + 59 L-threonine + 26 L-tryptophan + 46 L-tyrosine + 87 L-leucine + 84 L-lysine + 59 L-phenylalanine + 64 L-valine  (cytoplasm)

6626. YGL156W_s_COPII_normal_ERGL1A_sec_Sec12p_Sar1p_Sec23p_Sec24p_Erv29p_Bet1p_Bos1p_complex Pre budding complex forming for soluble proteins
   H2O + GTP + YGL156W -> H+ + phosphate + GDP + YGL156W_COP_coated  (endoplasmic reticulum)

6627. YGL156W Mature
   YGL156W -> YGL156W_mature  (Golgi)

6628. YGL167C ERAD misfold sec Kar2p complex
   24 H2O + 24 ATP + YGL167C -> 24 H+ + 24 phosphate + 24 ADP + YGL167C_misf  (endoplasmic reticulum)

6629. YGL167C_ERAD2B
   YGL167C_misf -> YGL167C_misf_G1  (endoplasmic reticulum)

6630. YGL167C_ER no real function3
   YGL167C_misf_G1 -> YGL167C_misf_G2  (endoplasmic reticulum)

6631. YGL167C_ER no real function4
   YGL167C_misf_G2 -> YGL167C_misf_G3  (endoplasmic reticulum)

6632. YGL167C_GPImisfoldII
   YGL167C_misf_G3 -> YGL167C_misf_G4  (endoplasmic reticulum)

6633. YGL167C_Survaliancecplx formation of misfoled protein_Yos9p_Hrd3p_Hrd1p_Usa1p_Der1p
   YGL167C_misf_G4 -> YGL167C_misf_G5  (endoplasmic reticulum)

6634. YGL167C_cycle_accumulation
   YGL167C_misf -> YGL167C_misf2  (endoplasmic reticulum)

6635. YGL167C cycle accumulation sec acc kar2p complex
   240 H2O + 240 ATP + YGL167C_misf2 -> 240 H+ + 240 phosphate + 240 ADP + YGL167C_misfolding_acc  (endoplasmic reticulum)

6636. YGL167C ERAD sec Dsk2p Rad23p Uba1p complex
   YGL167C_misf_G6 -> YGL167C_misfolding  (cytoplasm)

6637. YGL167C_degradation_misfolding_c
   YGL167C_misfolding -> YGL167C_subunit  (cytoplasm)

6638. r_YGL167C_subunit_degradation
   1235 H2O + 1235 ATP + YGL167C_subunit -> 1235 H+ + 1235 phosphate + 58 L-glutamate + 32 L-methionine + 60 L-alanine + 22 L-glutamine + 1235 ADP + 57 L-aspartate + 55 L-glycine + 35 L-arginine + 58 L-asparagine + 75 L-serine + 14 L-cysteine + 13 L-histidine + 74 L-isoleucine + 35 L-proline + 66 L-threonine + 4 L-tryptophan + 12 L-tyrosine + 105 L-leucine + 63 L-lysine + 43 L-phenylalanine + 70 L-valine  (cytoplasm)

6639. YGL167C_COPII_TransM_ERGL1B_sec_Sec12p_Sar1p_Sec23p_Sec24p_Bet1p_Bos1p_complex Pre budding complex forming for soluble proteins
   H2O + GTP + YGL167C -> H+ + phosphate + GDP + YGL167C_COP_coated  (endoplasmic reticulum)

6640. YGL167C Mature
   YGL167C -> YGL167C_mature  (Golgi)

6641. YGL186C ERAD misfold sec Kar2p complex
   15 H2O + 15 ATP + YGL186C -> 15 H+ + 15 phosphate + 15 ADP + YGL186C_misf  (endoplasmic reticulum)

6642. YGL186C_ERAD2B
   YGL186C_misf -> YGL186C_misf_G1  (endoplasmic reticulum)

6643. YGL186C_ER no real function3
   YGL186C_misf_G1 -> YGL186C_misf_G2  (endoplasmic reticulum)

6644. YGL186C_ER no real function4
   YGL186C_misf_G2 -> YGL186C_misf_G3  (endoplasmic reticulum)

6645. YGL186C_GPImisfoldII
   YGL186C_misf_G3 -> YGL186C_misf_G4  (endoplasmic reticulum)

6646. YGL186C_Survaliancecplx formation of misfoled protein_Yos9p_Hrd3p_Hrd1p_Usa1p_Der1p
   YGL186C_misf_G4 -> YGL186C_misf_G5  (endoplasmic reticulum)

6647. YGL186C_cycle_accumulation
   YGL186C_misf -> YGL186C_misf2  (endoplasmic reticulum)

6648. YGL186C cycle accumulation sec acc kar2p complex
   150 H2O + 150 ATP + YGL186C_misf2 -> 150 H+ + 150 phosphate + 150 ADP + YGL186C_misfolding_acc  (endoplasmic reticulum)

6649. YGL186C ERAD sec Dsk2p Rad23p Uba1p complex
   YGL186C_misf_G6 -> YGL186C_misfolding  (cytoplasm)

6650. YGL186C_degradation_misfolding_c
   YGL186C_misfolding -> YGL186C_subunit  (cytoplasm)

6651. r_YGL186C_subunit_degradation
   752 H2O + 752 ATP + YGL186C_subunit -> 752 H+ + 752 phosphate + 23 L-glutamate + 17 L-methionine + 40 L-alanine + 9 L-glutamine + 752 ADP + 15 L-aspartate + 47 L-glycine + 21 L-arginine + 20 L-asparagine + 55 L-serine + 13 L-cysteine + 10 L-histidine + 43 L-isoleucine + 17 L-proline + 33 L-threonine + 18 L-tryptophan + 25 L-tyrosine + 55 L-leucine + 28 L-lysine + 39 L-phenylalanine + 52 L-valine  (cytoplasm)

6652. YGL186C_COPII_TransM_ERGL1B_sec_Sec12p_Sar1p_Sec23p_Sec24p_Bet1p_Bos1p_complex Pre budding complex forming for soluble proteins
   H2O + GTP + YGL186C -> H+ + phosphate + GDP + YGL186C_COP_coated  (endoplasmic reticulum)

6653. YGL186C Mature
   YGL186C -> YGL186C_mature  (Golgi)

6654. YGL187C folding into m
   YGL187C_peptide -> YGL187C_folding  (mitochondrion)

6655. YGL187C Misfolding
   YGL187C_folding -> YGL187C_misfolding  (mitochondrion)

6656. YGL187C Misfolding
   YGL187C_misfolding -> YGL187C_subunit  (mitochondrion)

6657. YGL191W folding into m
   YGL191W_peptide -> YGL191W_folding  (mitochondrion)

6658. YGL191W Misfolding
   YGL191W_folding -> YGL191W_misfolding  (mitochondrion)

6659. YGL191W Misfolding
   YGL191W_misfolding -> YGL191W_subunit  (mitochondrion)

6660. YGL205W folding into p
   YGL205W_peptide -> YGL205W_folding  (peroxisome)

6661. YGL205W Misfolding
   YGL205W_folding -> YGL205W_misfolding  (peroxisome)

6662. YGL205W Misfolding
   YGL205W_misfolding -> YGL205W_subunit  (peroxisome)

6663. YGL225W_degradation_misfolding_c
   YGL225W_misfolding -> YGL225W_subunit  (cytoplasm)

6664. r_YGL225W_subunit_degradation
   438 H2O + 438 ATP + YGL225W_subunit -> 438 H+ + 438 phosphate + 5 L-glutamate + 13 L-methionine + 29 L-alanine + 8 L-glutamine + 438 ADP + 8 L-aspartate + 19 L-glycine + 7 L-arginine + 20 L-asparagine + 37 L-serine + 6 L-cysteine + 2 L-histidine + 28 L-isoleucine + 9 L-proline + 20 L-threonine + 6 L-tryptophan + 11 L-tyrosine + 41 L-leucine + 17 L-lysine + 26 L-phenylalanine + 26 L-valine  (cytoplasm)

6665. YGL225W M8 GLNG Golgi N linked glycosylation I sec Och1p complex
   4 GDP-alpha-D-mannose + YGL225W_M8 -> 4 GDP + YGL225W_M8_GNG_G1  (Golgi)

6666. YGL225W M8 GLNG Golgi N linked glycosylation II sec MPOLI complex
   36 GDP-alpha-D-mannose + YGL225W_M8_GNG_G1 -> 36 GDP + YGL225W_M8_GNG_G2  (Golgi)

6667. YGL225W M8 GLNG Golgi N linked glycosylation III sec MPoLII complex
   120 GDP-alpha-D-mannose + YGL225W_M8_GNG_G2 -> 120 GDP + YGL225W_M8_GNG_G3  (Golgi)

6668. YGL225W M8 GLNG Golgi N linked glycosylation II sec Mnn1p Mnn2p Mnn5p complex
   4 GDP-alpha-D-mannose + YGL225W_M8_GNG_G3 -> 4 GDP + YGL225W_M8_GNG_G4  (Golgi)

6669. YGL225W_M8_GNG_G4 Mature
   YGL225W_M8_GNG_G4 -> YGL225W_M8_GNG_G4_mature  (Golgi)

6670. YGL253W folding into n
   YGL253W_peptide -> YGL253W_folding  (nucleus)

6671. YGL253W Misfolding
   YGL253W_folding -> YGL253W_misfolding  (nucleus)

6672. YGL253W Misfolding
   YGL253W_misfolding -> YGL253W_subunit  (nucleus)

6673. YGL255W ERAD misfold sec Kar2p complex
   9 H2O + 9 ATP + YGL255W -> 9 H+ + 9 phosphate + 9 ADP + YGL255W_misf  (endoplasmic reticulum)

6674. YGL255W_ERAD2B
   YGL255W_misf -> YGL255W_misf_G1  (endoplasmic reticulum)

6675. YGL255W_ER no real function3
   YGL255W_misf_G1 -> YGL255W_misf_G2  (endoplasmic reticulum)

6676. YGL255W_ER no real function4
   YGL255W_misf_G2 -> YGL255W_misf_G3  (endoplasmic reticulum)

6677. YGL255W_GPImisfoldII
   YGL255W_misf_G3 -> YGL255W_misf_G4  (endoplasmic reticulum)

6678. YGL255W_Survaliancecplx formation of misfoled protein_Yos9p_Hrd3p_Hrd1p_Usa1p_Der1p
   YGL255W_misf_G4 -> YGL255W_misf_G5  (endoplasmic reticulum)

6679. YGL255W_cycle_accumulation
   YGL255W_misf -> YGL255W_misf2  (endoplasmic reticulum)

6680. YGL255W cycle accumulation sec acc kar2p complex
   90 H2O + 90 ATP + YGL255W_misf2 -> 90 H+ + 90 phosphate + 90 ADP + YGL255W_misfolding_acc  (endoplasmic reticulum)

6681. YGL255W ERAD sec Dsk2p Rad23p Uba1p complex
   YGL255W_misf_G6 -> YGL255W_misfolding  (cytoplasm)

6682. YGL255W_degradation_misfolding_c
   YGL255W_misfolding -> YGL255W_subunit  (cytoplasm)

6683. r_YGL255W_subunit_degradation
   488 H2O + 488 ATP + YGL255W_subunit -> 488 H+ + 488 phosphate + 14 L-glutamate + 8 L-methionine + 26 L-alanine + 8 L-glutamine + 488 ADP + 18 L-aspartate + 34 L-glycine + 13 L-arginine + 14 L-asparagine + 30 L-serine + 6 L-cysteine + 7 L-histidine + 23 L-isoleucine + 12 L-proline + 29 L-threonine + 11 L-tryptophan + 16 L-tyrosine + 37 L-leucine + 12 L-lysine + 25 L-phenylalanine + 34 L-valine  (cytoplasm)

6684. YGL255W_COPII_TransM_ERGL1B_sec_Sec12p_Sar1p_Sec23p_Sec24p_Bet1p_Bos1p_complex Pre budding complex forming for soluble proteins
   H2O + GTP + YGL255W -> H+ + phosphate + GDP + YGL255W_COP_coated  (endoplasmic reticulum)

6685. YGL255W Mature
   YGL255W -> YGL255W_mature  (Golgi)

6686. YGL256W folding into m
   YGL256W_peptide -> YGL256W_folding  (mitochondrion)

6687. YGL256W Misfolding
   YGL256W_folding -> YGL256W_misfolding  (mitochondrion)

6688. YGL256W Misfolding
   YGL256W_misfolding -> YGL256W_subunit  (mitochondrion)

6689. YGR010W folding into n
   YGR010W_peptide -> YGR010W_folding  (nucleus)

6690. YGR010W Misfolding
   YGR010W_folding -> YGR010W_misfolding  (nucleus)

6691. YGR010W Misfolding
   YGR010W_misfolding -> YGR010W_subunit  (nucleus)

6692. YGR012W folding into m
   YGR012W_peptide -> YGR012W_folding  (mitochondrion)

6693. YGR012W Misfolding
   YGR012W_folding -> YGR012W_misfolding  (mitochondrion)

6694. YGR012W Misfolding
   YGR012W_misfolding -> YGR012W_subunit  (mitochondrion)

6695. YGR020C ERAD misfold sec Kar2p complex
   3 H2O + 3 ATP + YGR020C -> 3 H+ + 3 phosphate + 3 ADP + YGR020C_misf  (endoplasmic reticulum)

6696. YGR020C_ERAD2B
   YGR020C_misf -> YGR020C_misf_G1  (endoplasmic reticulum)

6697. YGR020C_ER no real function3
   YGR020C_misf_G1 -> YGR020C_misf_G2  (endoplasmic reticulum)

6698. YGR020C_ER no real function4
   YGR020C_misf_G2 -> YGR020C_misf_G3  (endoplasmic reticulum)

6699. YGR020C_GPImisfoldII
   YGR020C_misf_G3 -> YGR020C_misf_G4  (endoplasmic reticulum)

6700. YGR020C_Survaliancecplx formation of misfoled protein_Yos9p_Hrd3p_Hrd1p_Usa1p_Der1p
   YGR020C_misf_G4 -> YGR020C_misf_G5  (endoplasmic reticulum)

6701. YGR020C_cycle_accumulation
   YGR020C_misf -> YGR020C_misf2  (endoplasmic reticulum)

6702. YGR020C cycle accumulation sec acc kar2p complex
   30 H2O + 30 ATP + YGR020C_misf2 -> 30 H+ + 30 phosphate + 30 ADP + YGR020C_misfolding_acc  (endoplasmic reticulum)

6703. YGR020C ERAD sec Dsk2p Rad23p Uba1p complex
   YGR020C_misf_G6 -> YGR020C_misfolding  (cytoplasm)

6704. YGR020C_degradation_misfolding_c
   YGR020C_misfolding -> YGR020C_subunit  (cytoplasm)

6705. r_YGR020C_subunit_degradation
   153 H2O + 153 ATP + YGR020C_subunit -> 153 H+ + 153 phosphate + 13 L-glutamate + 2 L-methionine + 9 L-alanine + 4 L-glutamine + 153 ADP + 9 L-aspartate + 5 L-glycine + 6 L-arginine + 5 L-asparagine + 3 L-serine + 3 L-histidine + 12 L-isoleucine + 5 L-proline + 11 L-threonine + 2 L-tyrosine + 9 L-leucine + 9 L-lysine + 7 L-phenylalanine + 5 L-valine  (cytoplasm)

6706. YGR020C_s_COPII_normal_ERGL1A_sec_Sec12p_Sar1p_Sec23p_Sec24p_Erv29p_Bet1p_Bos1p_complex Pre budding complex forming for soluble proteins
   H2O + GTP + YGR020C -> H+ + phosphate + GDP + YGR020C_COP_coated  (endoplasmic reticulum)

6707. YGR020C Mature
   YGR020C -> YGR020C_mature  (Golgi)

6708. YGR032W ERAD misfold sec Kar2p complex
   47 H2O + 47 ATP + YGR032W -> 47 H+ + 47 phosphate + 47 ADP + YGR032W_misf  (endoplasmic reticulum)

6709. YGR032W_ERAD2B
   YGR032W_misf -> YGR032W_misf_G1  (endoplasmic reticulum)

6710. YGR032W_ER no real function3
   YGR032W_misf_G1 -> YGR032W_misf_G2  (endoplasmic reticulum)

6711. YGR032W_ER no real function4
   YGR032W_misf_G2 -> YGR032W_misf_G3  (endoplasmic reticulum)

6712. YGR032W_GPImisfoldII
   YGR032W_misf_G3 -> YGR032W_misf_G4  (endoplasmic reticulum)

6713. YGR032W_Survaliancecplx formation of misfoled protein_Yos9p_Hrd3p_Hrd1p_Usa1p_Der1p
   YGR032W_misf_G4 -> YGR032W_misf_G5  (endoplasmic reticulum)

6714. YGR032W_cycle_accumulation
   YGR032W_misf -> YGR032W_misf2  (endoplasmic reticulum)

6715. YGR032W cycle accumulation sec acc kar2p complex
   470 H2O + 470 ATP + YGR032W_misf2 -> 470 H+ + 470 phosphate + 470 ADP + YGR032W_misfolding_acc  (endoplasmic reticulum)

6716. YGR032W ERAD sec Dsk2p Rad23p Uba1p complex
   YGR032W_misf_G6 -> YGR032W_misfolding  (cytoplasm)

6717. YGR032W_degradation_misfolding_c
   YGR032W_misfolding -> YGR032W_subunit  (cytoplasm)

6718. r_YGR032W_subunit_degradation
   2463 H2O + 2463 ATP + YGR032W_subunit -> 2463 H+ + 2463 phosphate + 95 L-glutamate + 54 L-methionine + 128 L-alanine + 81 L-glutamine + 2463 ADP + 98 L-aspartate + 120 L-glycine + 101 L-arginine + 80 L-asparagine + 122 L-serine + 32 L-cysteine + 43 L-histidine + 132 L-isoleucine + 94 L-proline + 103 L-threonine + 37 L-tryptophan + 102 L-tyrosine + 174 L-leucine + 83 L-lysine + 116 L-phenylalanine + 101 L-valine  (cytoplasm)

6719. YGR032W_COPII_TransM_ERGL1B_sec_Sec12p_Sar1p_Sec23p_Sec24p_Bet1p_Bos1p_complex Pre budding complex forming for soluble proteins
   H2O + GTP + YGR032W -> H+ + phosphate + GDP + YGR032W_COP_coated  (endoplasmic reticulum)

6720. YGR032W Mature
   YGR032W -> YGR032W_mature  (Golgi)

6721. YGR036C ERAD misfold sec Kar2p complex
   6 H2O + 6 ATP + YGR036C -> 6 H+ + 6 phosphate + 6 ADP + YGR036C_misf  (endoplasmic reticulum)

6722. YGR036C_ERAD2B
   YGR036C_misf -> YGR036C_misf_G1  (endoplasmic reticulum)

6723. YGR036C_ER no real function3
   YGR036C_misf_G1 -> YGR036C_misf_G2  (endoplasmic reticulum)

6724. YGR036C_ER no real function4
   YGR036C_misf_G2 -> YGR036C_misf_G3  (endoplasmic reticulum)

6725. YGR036C_GPImisfoldII
   YGR036C_misf_G3 -> YGR036C_misf_G4  (endoplasmic reticulum)

6726. YGR036C sec Cue1p Ubc6p Ubc7p Hrd1p Hrd3p Der1p complex
   YGR036C_misf_G4 -> YGR036C_misf_G5  (endoplasmic reticulum)

6727. YGR036C_ERADM2_sec_Cue1p_Ubc6p_Ubc7p_Doa10p_complex
   YGR036C_misf_G4 -> YGR036C_misf_G5  (endoplasmic reticulum)

6728. YGR036C_cycle_accumulation
   YGR036C_misf -> YGR036C_misf2  (endoplasmic reticulum)

6729. YGR036C cycle accumulation sec acc kar2p complex
   60 H2O + 60 ATP + YGR036C_misf2 -> 60 H+ + 60 phosphate + 60 ADP + YGR036C_misfolding_acc  (endoplasmic reticulum)

6730. YGR036C ERAD sec Dsk2p Rad23p Uba1p complex
   YGR036C_misf_G6 -> YGR036C_misfolding  (cytoplasm)

6731. YGR036C_degradation_misfolding_c
   YGR036C_misfolding -> YGR036C_subunit  (cytoplasm)

6732. r_YGR036C_subunit_degradation
   310 H2O + 310 ATP + YGR036C_subunit -> 310 H+ + 310 phosphate + 7 L-glutamate + 7 L-methionine + 14 L-alanine + 6 L-glutamine + 310 ADP + 9 L-aspartate + 11 L-glycine + 10 L-arginine + 18 L-asparagine + 21 L-serine + 5 L-cysteine + 4 L-histidine + 21 L-isoleucine + 8 L-proline + 9 L-threonine + 4 L-tryptophan + 14 L-tyrosine + 27 L-leucine + 10 L-lysine + 23 L-phenylalanine + 12 L-valine  (cytoplasm)

6733. YGR036C_COPII_TransM_ERGL1B_sec_Sec12p_Sar1p_Sec23p_Sec24p_Bet1p_Bos1p_complex Pre budding complex forming for soluble proteins
   H2O + GTP + YGR036C -> H+ + phosphate + GDP + YGR036C_COP_coated  (endoplasmic reticulum)

6734. YGR036C Mature
   YGR036C -> YGR036C_mature  (Golgi)

6735. YGR043C folding into n
   YGR043C_peptide -> YGR043C_folding  (nucleus)

6736. YGR043C Misfolding
   YGR043C_folding -> YGR043C_misfolding  (nucleus)

6737. YGR043C Misfolding
   YGR043C_misfolding -> YGR043C_subunit  (nucleus)

6738. YGR046W folding into m
   YGR046W_peptide -> YGR046W_folding  (mitochondrion)

6739. YGR046W Misfolding
   YGR046W_folding -> YGR046W_misfolding  (mitochondrion)

6740. YGR046W Misfolding
   YGR046W_misfolding -> YGR046W_subunit  (mitochondrion)

6741. YGR055W ERAD misfold sec Kar2p complex
   14 H2O + 14 ATP + YGR055W -> 14 H+ + 14 phosphate + 14 ADP + YGR055W_misf  (endoplasmic reticulum)

6742. YGR055W_ERAD2B
   YGR055W_misf -> YGR055W_misf_G1  (endoplasmic reticulum)

6743. YGR055W_ER no real function3
   YGR055W_misf_G1 -> YGR055W_misf_G2  (endoplasmic reticulum)

6744. YGR055W_ER no real function4
   YGR055W_misf_G2 -> YGR055W_misf_G3  (endoplasmic reticulum)

6745. YGR055W_GPImisfoldII
   YGR055W_misf_G3 -> YGR055W_misf_G4  (endoplasmic reticulum)

6746. YGR055W_Survaliancecplx formation of misfoled protein_Yos9p_Hrd3p_Hrd1p_Usa1p_Der1p
   YGR055W_misf_G4 -> YGR055W_misf_G5  (endoplasmic reticulum)

6747. YGR055W_cycle_accumulation
   YGR055W_misf -> YGR055W_misf2  (endoplasmic reticulum)

6748. YGR055W cycle accumulation sec acc kar2p complex
   140 H2O + 140 ATP + YGR055W_misf2 -> 140 H+ + 140 phosphate + 140 ADP + YGR055W_misfolding_acc  (endoplasmic reticulum)

6749. YGR055W ERAD sec Dsk2p Rad23p Uba1p complex
   YGR055W_misf_G6 -> YGR055W_misfolding  (cytoplasm)

6750. YGR055W_degradation_misfolding_c
   YGR055W_misfolding -> YGR055W_subunit  (cytoplasm)

6751. r_YGR055W_subunit_degradation
   746 H2O + 746 ATP + YGR055W_subunit -> 746 H+ + 746 phosphate + 22 L-glutamate + 11 L-methionine + 48 L-alanine + 20 L-glutamine + 746 ADP + 17 L-aspartate + 54 L-glycine + 13 L-arginine + 31 L-asparagine + 40 L-serine + 6 L-cysteine + 5 L-histidine + 55 L-isoleucine + 19 L-proline + 27 L-threonine + 13 L-tryptophan + 27 L-tyrosine + 50 L-leucine + 27 L-lysine + 42 L-phenylalanine + 48 L-valine  (cytoplasm)

6752. YGR055W_COPII_TransM_ERGL1B_sec_Sec12p_Sar1p_Sec23p_Sec24p_Bet1p_Bos1p_complex Pre budding complex forming for soluble proteins
   H2O + GTP + YGR055W -> H+ + phosphate + GDP + YGR055W_COP_coated  (endoplasmic reticulum)

6753. YGR055W Mature
   YGR055W -> YGR055W_mature  (Golgi)

6754. YGR060W ERAD misfold sec Kar2p complex
   8 H2O + 8 ATP + YGR060W -> 8 H+ + 8 phosphate + 8 ADP + YGR060W_misf  (endoplasmic reticulum)

6755. YGR060W_ERAD2B
   YGR060W_misf -> YGR060W_misf_G1  (endoplasmic reticulum)

6756. YGR060W_ER no real function3
   YGR060W_misf_G1 -> YGR060W_misf_G2  (endoplasmic reticulum)

6757. YGR060W_ER no real function4
   YGR060W_misf_G2 -> YGR060W_misf_G3  (endoplasmic reticulum)

6758. YGR060W_GPImisfoldII
   YGR060W_misf_G3 -> YGR060W_misf_G4  (endoplasmic reticulum)

6759. YGR060W_Survaliancecplx formation of misfoled protein_Yos9p_Hrd3p_Hrd1p_Usa1p_Der1p
   YGR060W_misf_G4 -> YGR060W_misf_G5  (endoplasmic reticulum)

6760. YGR060W_cycle_accumulation
   YGR060W_misf -> YGR060W_misf2  (endoplasmic reticulum)

6761. YGR060W cycle accumulation sec acc kar2p complex
   80 H2O + 80 ATP + YGR060W_misf2 -> 80 H+ + 80 phosphate + 80 ADP + YGR060W_misfolding_acc  (endoplasmic reticulum)

6762. YGR060W ERAD sec Dsk2p Rad23p Uba1p complex
   YGR060W_misf_G6 -> YGR060W_misfolding  (cytoplasm)

6763. YGR060W_degradation_misfolding_c
   YGR060W_misfolding -> YGR060W_subunit  (cytoplasm)